One subsystem of AGORA2 Streptococcus agalactiae CCUG 30636, a genome-scale metabolic model of Streptococcus agalactiae CCUG 30636, version 2.01: 3 reactions and 1 gene.

reaction | equation | compartment | EC | gene rule | PMID
3-Hydroxy-OPC4-CoA :NAD+ Oxidoreductase | 3-Hydroxy-OPC4-CoA + NAD+ ⇌ 3-Oxo-OPC4-CoA + H+ + NADH | cytosol | - | SAG0057_RS117310 | -
3-Hydroxy-OPC6-CoA:NAD+ Oxidoreductase | 3-Hydroxy-OPC6-CoA + NAD+ ⇌ 3-Oxo-OPC6-CoA + H+ + NADH | cytosol | - | SAG0057_RS117310 | -
3-Hydroxy-OPC8-CoA:NAD+ Oxidoreductase | 3-Hydroxy-OPC8-CoA + NAD+ ⇌ 3-Oxo-OPC8-CoA + H+ + NADH | cytosol | - | SAG0057_RS117310 | -

Subsystem: Fatty acid biosynthesis